Aminosugar metabolism in Streptococcus salivarius JIM8777
Subsystem of Streptococcus salivarius JIM8777 (Bhagyasri20/ScRNA_seq), a genome-scale metabolic model of Streptococcus salivarius JIM8777. It holds 3 reactions and 3 genes.
The model file names no subsystems; reactions are grouped by the subsystem or pathway that their identifiers have in BiGG, VMH, KEGG or MetaCyc, so a group may be only a fragment of its pathway.

reaction | equation | compartment | EC | gene rule | PMID
UAG2EMA: UDP-N-acetyl-D-glucosamine 2-epimerase (Hydrolysis) | H2O + UDP-N-acetyl-alpha-D-glucosamine(2-) <-> N-acetyl-D-mannosamine + H+ + UDP | cytosol | 3.2.1.183, 5.1.3.14, 5.1.3.7 | g.26457.CDS.1355 | -
UAGCVT_r: UDP-N-acetylglucosamine 1-carboxyvinyltransferase (EC 2.5.1.7) | Phosphoenolpyruvate + UDP-N-acetyl-alpha-D-glucosamine(2-) <-> phosphate + UDP-N-acetyl-3-O-(1-carboxyvinyl)-D-glucosamine | cytosol | 2.5.1.7 | g.26457.CDS.882 or g.26457.CDS.1541 | -
UACMAMAT: Beta-1,4-N-acetylmannosaminyltransferase | UDP-N-acetyl-D-mannosamine + Undecaprenyl diphospho-N-acetyl-glucosamine <-> N-Acetyl-beta-D-mannosaminyl-1,4-N-acetyl-D- glucosaminyldiphosphoundecaprenol + H+ + UDP | cytosol | - | - | -